A KEGG organism pathway
Organism: Canis lupus familiaris (dog) (Eukaryotes > Animals > Mammals > Carnivora)
Projected from a reference pathway through KEGG orthologs, so not all of it need apply to this organism.

Reaction sequence 1
Step 1: UDP-N-acetyl-alpha-D-glucosamine => N-Acetyl-D-mannosamine. UDP-N-acetyl-alpha-D-glucosamine + H2O <=> N-Acetyl-D-mannosamine + UDP (R00414, EC 3.2.1.183). Catalysed by bifunctional UDP-N-acetylglucosamine 2-epimerase / N-acetylmannosamine kinase: GNE (481607).
Step 2: N-Acetyl-D-mannosamine => N-Acetyl-D-mannosamine 6-phosphate. ATP + N-Acetyl-D-mannosamine <=> ADP + N-Acetyl-D-mannosamine 6-phosphate (R02705, EC 2.7.1.60). Catalysed by bifunctional UDP-N-acetylglucosamine 2-epimerase / N-acetylmannosamine kinase: GNE.
Step 3: N-Acetyl-D-mannosamine 6-phosphate => N-Acetylneuraminate 9-phosphate. N-Acetylneuraminate 9-phosphate + Orthophosphate <=> N-Acetyl-D-mannosamine 6-phosphate + Phosphoenolpyruvate + H2O (R04435, EC 2.5.1.56, 2.5.1.57). Catalysed by sialic acid synthase: NANS (481624).
Step 4: N-Acetylneuraminate 9-phosphate => N-Acetylneuraminate. N-Acetylneuraminate 9-phosphate + H2O <=> N-Acetylneuraminate + Orthophosphate (R01805, EC 3.1.3.29). Catalysed by N-acylneuraminate-9-phosphatase: 483833, NANP (608182).
Step 5: N-Acetylneuraminate <=> CMP-N-acetylneuraminate. CTP + N-Acetylneuraminate <=> Diphosphate + CMP-N-acetylneuraminate (R01117, EC 2.7.7.43). Catalysed by N-acylneuraminate/3-deoxy-D-glycero-D-galacto-nononate cytidylyltransferase: CMAS (477673).
Step 6: CMP-N-acetylneuraminate <=> CMP-N-glycoloylneuraminate. CMP-N-acetylneuraminate + 2 Ferrocytochrome b5 + Oxygen + 2 H+ <=> CMP-N-glycoloylneuraminate + 2 Ferricytochrome b5 + H2O (R01115, EC 1.14.18.2). Catalysed by CMP-N-acetylneuraminate monooxygenase: CMAH (488248).

Reaction sequence 2
Step 1: D-Fructose 6-phosphate => D-Glucosamine 6-phosphate. L-Glutamine + D-Fructose 6-phosphate <=> L-Glutamate + D-Glucosamine 6-phosphate (R00768, EC 2.6.1.16). Catalysed by glutamine---fructose-6-phosphate transaminase (isomerizing): GFPT1 (474624), GFPT2 (474653).
Step 2: D-Glucosamine 6-phosphate => N-Acetyl-D-glucosamine 6-phosphate. Acetyl-CoA + D-Glucosamine 6-phosphate <=> CoA + N-Acetyl-D-glucosamine 6-phosphate (R02058, EC 2.3.1.4). Catalysed by glucosamine-phosphate N-acetyltransferase: GNPNAT1 (480325).
Step 3: N-Acetyl-D-glucosamine 6-phosphate <=> N-Acetyl-alpha-D-glucosamine 1-phosphate (R08193, EC 5.4.2.3). Catalysed by phosphoacetylglucosamine mutase: PGM3 (474981).
Step 4: N-Acetyl-alpha-D-glucosamine 1-phosphate => UDP-N-acetyl-alpha-D-glucosamine. UTP + N-Acetyl-alpha-D-glucosamine 1-phosphate <=> Diphosphate + UDP-N-acetyl-alpha-D-glucosamine (R00416, EC 2.7.7.23). Catalysed by UDP-N-acetylglucosamine/UDP-N-acetylgalactosamine diphosphorylase: UAP1 (488664), 606974, 607011.

Reaction sequence 3
Step 1: alpha-D-Glucose => alpha-D-Glucose 6-phosphate. ATP + alpha-D-Glucose <=> ADP + alpha-D-Glucose 6-phosphate (R01786, EC 2.7.1.1, 2.7.1.2). Catalysed by hexokinase: HK2 (100856448), HK1 (479234), HKDC1 (489019), HK3 (489096); glucokinase: GCK (606490).
Step 2: alpha-D-Glucose 6-phosphate => D-Glucose 1-phosphate. D-Glucose 1-phosphate <=> alpha-D-Glucose 6-phosphate (R00959, EC 5.4.2.2). Catalysed by phosphoglucomutase: PGM1 (479545); phosphoglucomutase / phosphopentomutase: PGM2 (479116).
Step 3: D-Glucose 1-phosphate => UDP-glucose. UTP + D-Glucose 1-phosphate <=> Diphosphate + UDP-glucose (R00289, EC 2.7.7.9). Catalysed by UTP--glucose-1-phosphate uridylyltransferase: UGP2 (474615).

Reaction sequence 4
Step 1: D-Mannose => D-Mannose 6-phosphate. ATP + D-Mannose <=> ADP + D-Mannose 6-phosphate (R01326, EC 2.7.1.1). Catalysed by hexokinase: HK2, HK1, HKDC1, HK3.
Step 2: D-Mannose 6-phosphate <=> D-Mannose 1-phosphate (R01818, EC 5.4.2.8). Catalysed by phosphomannomutase: PMM1 (474486), PMM2 (490013).
Step 3: D-Mannose 1-phosphate => GDP-mannose. GTP + D-Mannose 1-phosphate <=> Diphosphate + GDP-mannose (R00885, EC 2.7.7.13). Catalysed by mannose-1-phosphate guanylyltransferase: GMPPB (100856660), GMPPA (608751).

Reaction sequence 5
Step 1: alpha-D-Galactose => alpha-D-Galactose 1-phosphate. ATP + alpha-D-Galactose <=> ADP + alpha-D-Galactose 1-phosphate (R01092, EC 2.7.1.6). Catalysed by galactokinase: GALK1 (403694).
Step 2: alpha-D-Galactose 1-phosphate => UDP-alpha-D-galactose. UDP-glucose + alpha-D-Galactose 1-phosphate <=> D-Glucose 1-phosphate + UDP-alpha-D-galactose (R00955, EC 2.7.7.12). Catalysed by UDPglucose--hexose-1-phosphate uridylyltransferase: GALT (474751).

Reaction sequence 6
Step 1: GDP-mannose => GDP-4-dehydro-6-deoxy-D-mannose. GDP-mannose <=> GDP-4-dehydro-6-deoxy-D-mannose + H2O (R00888, EC 4.2.1.47). Catalysed by GDPmannose 4,6-dehydratase: GMDS (488189).
Step 2: GDP-4-dehydro-6-deoxy-D-mannose => GDP-L-fucose. GDP-L-fucose + NADP+ <=> GDP-4-dehydro-6-deoxy-D-mannose + NADPH + H+ (R05692, EC 1.1.1.271). Catalysed by GDP-L-fucose synthase: GFUS (475116).

Reaction sequence 7
Step 1: L-Fucose => L-Fucose 1-phosphate. ATP + L-Fucose <=> ADP + L-Fucose 1-phosphate (R03161, EC 2.7.1.52). Catalysed by fucokinase: FCSK (489715).
Step 2: L-Fucose 1-phosphate => GDP-L-fucose. GTP + L-Fucose 1-phosphate <=> Diphosphate + GDP-L-fucose (R01951, EC 2.7.7.30). Catalysed by fucose-1-phosphate guanylyltransferase: FPGT (100533995).

Reaction sequence 8 (genes listed for only part of it)
Step 1: UDP-glucose => UDP-glucuronate. UDP-glucose + H2O + 2 NAD+ <=> UDP-glucuronate + 2 NADH + 2 H+ (R00286, EC 1.1.1.22). Catalysed by UDPglucose 6-dehydrogenase: UGDH (479107).
Step 2: UDP-glucuronate => UDP-D-xylose. UDP-glucuronate <=> UDP-D-xylose + CO2 (R01384, EC 4.1.1.35). Catalysed by UDP-glucuronate decarboxylase: UXS1 (481318).
Step 3: UDP-D-xylose <=> UDP-L-arabinose. Reaction R01473. No gene is listed for this step.

Further reactions
dTDP-glucose => dTDP-4-oxo-6-deoxy-D-glucose. dTDP-glucose <=> dTDP-4-oxo-6-deoxy-D-glucose + H2O (R06513, EC 4.2.1.46). Catalysed by dTDP-glucose 4,6-dehydratase: TGDS (485521).
D-Fructose 6-phosphate <=> D-Mannose 6-phosphate. D-Mannose 6-phosphate <=> D-Fructose 6-phosphate (R00772, EC 5.3.1.8). Catalysed by mannose-6-phosphate isomerase: MPI (478369).
N-Acetyl-alpha-D-galactosamine 1-phosphate => UDP-N-acetyl-D-galactosamine. UTP + N-Acetyl-alpha-D-galactosamine 1-phosphate <=> Diphosphate + UDP-N-acetyl-D-galactosamine (R10183, EC 2.7.7.83). Catalysed by UDP-N-acetylglucosamine/UDP-N-acetylgalactosamine diphosphorylase: UAP1, 606974, 607011.
D-Mannose 6-phosphate => 3-Deoxy-D-glycero-D-galacto-non-2-ulopyranosonate 9-phosphate. Phosphoenolpyruvate + D-Mannose 6-phosphate + H2O <=> 3-Deoxy-D-glycero-D-galacto-non-2-ulopyranosonate 9-phosphate + Orthophosphate (R11439, EC 2.5.1.132). Catalysed by sialic acid synthase: NANS.
3-Deoxy-D-glycero-D-galacto-non-2-ulopyranosonate => CMP-3-deoxy-D-glycero-D-galacto-non-2-ulopyranosonate. CTP + 3-Deoxy-D-glycero-D-galacto-non-2-ulopyranosonate <=> Diphosphate + CMP-3-deoxy-D-glycero-D-galacto-non-2-ulopyranosonate (R11441, EC 2.7.7.92). Catalysed by N-acylneuraminate/3-deoxy-D-glycero-D-galacto-nononate cytidylyltransferase: CMAS.
myo-Inositol => D-Glucuronate. myo-Inositol + Oxygen <=> D-Glucuronate + H2O (R01184, EC 1.13.99.1). Catalysed by inositol oxygenase: MIOX (481189).
N-Acetyl-D-glucosamine => N-Acetyl-D-glucosamine 6-phosphate. ATP + N-Acetyl-D-glucosamine <=> ADP + N-Acetyl-D-glucosamine 6-phosphate (R01201, EC 2.7.1.59). Catalysed by N-acetylglucosamine kinase: NAGK (492060), 610444.
UDP-glucose <=> UDP-alpha-D-galactose (R00291, EC 5.1.3.2). Catalysed by UDP-glucose 4-epimerase: GALE (100855555).
alpha-D-Glucose 6-phosphate <=> D-Fructose 6-phosphate (R13199, EC 5.3.1.9). Catalysed by glucose-6-phosphate isomerase: 479379, GPI (611942).
D-Fructose => D-Fructose 6-phosphate. ATP + D-Fructose <=> ADP + D-Fructose 6-phosphate (R00760, EC 2.7.1.1). Catalysed by hexokinase: HK2, HK1, HKDC1, HK3.
D-Glucosamine => D-Glucosamine 6-phosphate. ATP + D-Glucosamine <=> ADP + D-Glucosamine 6-phosphate (R01961, EC 2.7.1.1). Catalysed by hexokinase: HK2, HK1, HKDC1, HK3.
N-Acetyl-D-galactosamine => N-Acetyl-alpha-D-galactosamine 1-phosphate. N-Acetyl-D-galactosamine + ATP <=> N-Acetyl-alpha-D-galactosamine 1-phosphate + ADP (R08967, EC 2.7.1.157). Catalysed by N-acetylgalactosamine kinase: GALK2 (487548).

The pathway described above: Biosynthesis of nucleotide sugars - Canis lupus familiaris (dog)
KEGG pathway cfa01250
Class: Pathway map

Modules complete in this genome
UDP-Glc biosynthesis, Glc => UDP-Glc (M00549)
UDP-Gal biosynthesis, Gal => UDP-Gal (M00554)
UDP-GlcNAc biosynthesis, eukaryotes, Fru-6P => UDP-GlcNAc (M00892)
CMP-Neu5Ac/Neu5Gc biosynthesis, animals, UDP-GlcNAc => CMP-Neu5Ac => CMP-Neu5Gc (M00955)
GDP-L-Fuc biosynthesis, GDP-Man => GDP-L-Fuc (M01016)
UDP-GlcNAc biosynthesis, GlcNAc => UDP-GlcNAc (M01003)
GDP-Man biosynthesis, Man => GDP-Man (M01015)
GDP-L-Fuc biosynthesis, L-Fuc => GDP-L-Fuc (M01001)
GDP-Man biosynthesis, Fru-6P => GDP-Man (M01000)
